One subsystem of Lactobacillus rhamnosus strain Lrh27 (Tjmoutinho/Lactobacillus), a genome-scale metabolic model of Lacticaseibacillus rhamnosus: 3 reactions and 2 genes.
The model file names no subsystems; reactions are grouped by the subsystem or pathway that their identifiers have in BiGG, VMH, KEGG or MetaCyc, so a group may be only a fragment of its pathway.

reaction | equation | compartment | EC | gene rule | PMID
4-hydroxy-5-phenyltetrahydro-1,3-oxazin-2-one:NAD+ oxidoreductase | NAD + 4-Hydroxy-5-phenyltetrahydro-1,3-oxazin-2-one ⇌ NADH + H+ + 5-Phenyl-1,3-oxazinane-2,4-dione | cytosol | 1.1.1.1 | 47715_._159_._peg_._2537 or 47715_._159_._peg_._2668 | -
alcophosphamide:NAD+ oxidoreductase | NADH + H+ + Aldophosphamide ⇌ NAD + Alcophosphamide | cytosol | 1.1.1.1 | 47715_._159_._peg_._2537 or 47715_._159_._peg_._2668 | -
2-phenyl-1,3-propanediol monocarbamate:NAD+ oxidoreductase | NAD + 2-Phenyl-1,3-propanediol monocarbamate ⇌ NADH + H+ + 3-Carbamoyl-2-phenylpropionaldehyde | cytosol | 1.1.1.1 | 47715_._159_._peg_._2537 or 47715_._159_._peg_._2668 | -

Subsystem: Drug metabolism - cytochrome P450